230 (emmaatlls/git_repository_emma): Glycolysis / Gluconeogenesis
Organism: an organism or community that the file does not name
26 reactions and 38 genes.
The model file names no subsystems; reactions are grouped by the subsystem or pathway that their identifiers have in BiGG, VMH, KEGG or MetaCyc, so a group may be only a fragment of its pathway.

reaction | equation | compartment | EC | gene rule | PMID
Enolase | D-Glycerate 2-phosphate ⇌ H2O + Phosphoenolpyruvate | cytosol | 4.2.1.11 | OLAFBI_02460 | -
Pyruvate kinase | ADP + H+ + Phosphoenolpyruvate → ATP + Pyruvate | cytosol | 2.7.1.40 | OLAFBI_03175 or OLAFBI_03178 | -
Pyruvate dehydrogenase | Coenzyme A + Nicotinamide adenine dinucleotide + Pyruvate → Acetyl-CoA + CO2 + Nicotinamide adenine dinucleotide - reduced | cytosol | 1.2.1.51, 1.2.4.1, 1.8.1.4, 2.3.1.12 | OLAFBI_01443 or OLAFBI_03521 or OLAFBI_03605 or OLAFBI_04297 or (OLAFBI_03521 and OLAFBI_03605) or (OLAFBI_00209 and OLAFBI_03521 and OLAFBI_03605) | -
Phosphoenolpyruvate synthase | ATP + H2O + Pyruvate → AMP + 2 H+ + Phosphoenolpyruvate + Phosphate | cytosol | 2.7.9.2 | OLAFBI_01317 | -
Glucose-1-phosphatase | D-Glucose 1-phosphate + H2O → D-Glucose + Phosphate | cytosol | 3.1.3.10 | OLAFBI_02042 or OLAFBI_02058 | -
Aldose 1-epimerase (glucose) | D-Glucose (glc__bD_c) ⇌ D-Glucose (glc__D_c) | cytosol | - | OLAFBI_03155 | -
GalMr_2 | Alpha D-glucose ⇌ D-Glucose | cytosol | - | OLAFBI_00161 | -
Hexokinase (D-glucose:ATP) | ATP + D-Glucose → ADP + D-Glucose 6-phosphate + H+ | cytosol | 2.7.1.1, 2.7.1.2 | OLAFBI_00052 or OLAFBI_04001 | -
Glucose-6-phosphate phosphatase | D-Glucose 6-phosphate + H2O → D-Glucose + Phosphate | cytosol | 3.1.3.58, 3.1.3.9 | OLAFBI_00795 | -
Glucose-6-phosphate isomerase | D-Glucose 6-phosphate ⇌ D-Fructose 6-phosphate | cytosol | 5.3.1.9 | OLAFBI_02799 | -
Phosphofructokinase | ATP + D-Fructose 6-phosphate → ADP + D-Fructose 1,6-bisphosphate + H+ | cytosol | 2.7.1.11 | OLAFBI_01537 or OLAFBI_02848 | -
Fructose-bisphosphate aldolase | D-Fructose 1,6-bisphosphate ⇌ Dihydroxyacetone phosphate + Glyceraldehyde 3-phosphate | cytosol | 4.1.2.13 | OLAFBI_02976 or OLAFBI_03509 | -
Triose-phosphate isomerase | Dihydroxyacetone phosphate ⇌ Glyceraldehyde 3-phosphate | cytosol | 5.3.1.1 | OLAFBI_00095 or OLAFBI_02997 | -
Glyceraldehyde-3-phosphate dehydrogenase | Glyceraldehyde 3-phosphate + Nicotinamide adenine dinucleotide + Phosphate ⇌ 3-Phospho-D-glyceroyl phosphate + H+ + Nicotinamide adenine dinucleotide - reduced | cytosol | 1.2.1.12, 1.2.1.59 | OLAFBI_00659 or OLAFBI_01536 or OLAFBI_02080 or OLAFBI_02320 or OLAFBI_04181 | -
Glyceraldehyde-3-phosphate dehydrogenase (NAD(P)+) (phosphorylating) | 3-Phospho-D-glyceroyl phosphate + H+ + Nicotinamide adenine dinucleotide phosphate - reduced → Glyceraldehyde 3-phosphate + Nicotinamide adenine dinucleotide phosphate + Phosphate | cytosol | 1.2.1.13, 1.2.1.59 | OLAFBI_00659 or OLAFBI_00853 or OLAFBI_01856 or OLAFBI_02320 or OLAFBI_04181 | -
GD3P2 | Glyceraldehyde 3-phosphate + H2O + Nicotinamide adenine dinucleotide phosphate → 3-Phospho-D-glycerate + 2 H+ + Nicotinamide adenine dinucleotide phosphate - reduced | cytosol | - | OLAFBI_00853 | -
Phosphoglycerate kinase | 3-Phospho-D-glycerate + ATP ⇌ 3-Phospho-D-glyceroyl phosphate + ADP | cytosol | 2.7.2.3 | OLAFBI_02997 | -
Phosphoglycerate mutase | D-Glycerate 2-phosphate ⇌ 3-Phospho-D-glycerate | cytosol | 5.4.2.1, 5.4.2.11, 5.4.2.12 | OLAFBI_00519 or OLAFBI_03840 | -
Fructose-bisphosphatase | D-Fructose 1,6-bisphosphate + H2O → D-Fructose 6-phosphate + Phosphate | cytosol | 3.1.3.11 | OLAFBI_02042 or OLAFBI_02652 | -
Glycine-cleavage complex | Dihydrolipolprotein H2S2X + Nicotinamide adenine dinucleotide → H+ + Lipoylprotein S2X + Nicotinamide adenine dinucleotide - reduced | cytosol | 1.8.1.4 | OLAFBI_00209 or OLAFBI_00210 | -
Glucose-1-phosphate adenylyltransferase | ATP + D-Glucose 1-phosphate + H+ → ADPglucose + Diphosphate | cytosol | 2.7.7.27 | OLAFBI_00771 | -
Glucokinase/hexokinase (glc-A) | ATP + Alpha D-glucose → ADP + Alpha-D-glucose 6 phosphate + H+ | cytosol | - | OLAFBI_00052 or OLAFBI_04001 | -
Phosphoglucomutase | D-Glucose 1-phosphate ⇌ Alpha-D-glucose 6 phosphate | cytosol | 5.4.2.2, 5.4.2.5 | OLAFBI_02207 | -
Phosphoenolpyruvate carboxykinase (GTP) | GTP + Oxaloacetate → CO2 + GDP + Phosphoenolpyruvate | cytosol | 4.1.1.32 | OLAFBI_03408 | -
1,4-alpha-glucan branching enzyme (glycogen -> bglycogen) | Glycogen C6H10O5 → Branching glycogen | cytosol | 2.4.1.18 | OLAFBI_00770 | -
Glycogen debranching enzyme (bglycogen -> glycogen) | Branching glycogen → Glycogen C6H10O5 | cytosol | 2.4.1.18 | - | -

Genes: OLAFBI_02460, OLAFBI_02976, OLAFBI_03509, OLAFBI_02042, OLAFBI_02652, OLAFBI_02058, OLAFBI_00795, OLAFBI_03155, OLAFBI_00659, OLAFBI_01536, OLAFBI_02080, OLAFBI_02320, OLAFBI_04181, OLAFBI_00853, OLAFBI_01856, OLAFBI_00209, OLAFBI_00210, OLAFBI_00770, OLAFBI_00771, OLAFBI_00052, OLAFBI_04001, OLAFBI_00161, OLAFBI_01443, OLAFBI_03521, OLAFBI_03605, OLAFBI_04297, OLAFBI_03408, OLAFBI_01537, OLAFBI_02848, OLAFBI_02207, OLAFBI_02799, OLAFBI_02997, OLAFBI_00519, OLAFBI_03840, OLAFBI_01317, OLAFBI_03175, OLAFBI_03178, OLAFBI_00095